Valine, leucine and isoleucine biosynthesis in an organism or community that the file does not name
Subsystem of 2014_09_17_model (marichards/methanococcus), a genome-scale metabolic model of an organism or community that the file does not name. It holds 14 reactions and 10 genes.
The model file names no subsystems; reactions are grouped by the subsystem or pathway that their identifiers have in BiGG, VMH, KEGG or MetaCyc, so a group may be only a fragment of its pathway.

reaction | equation | compartment | EC | gene rule | PMID
3-Carboxy-3-hydroxy-4-methylpentanoate 3-methyl-2-oxobutanoate-lyase | Acetyl-CoA + H2O + 3-Methyl-2-oxobutanoate => H + CoA + 2-Isopropylmalate | cytosol | 2.3.3.13, 4.1.3.12 | mmp1063 | -
2-Isopropylmalate hydro-lyase | 2-Isopropylmalate <=> H2O + 2-Isopropylmaleate | cytosol | 4.2.1.33 | mmp0136 or mmp1149 | -
3-Isopropylmalate hydro-lyase | 3-Isopropylmalate <=> H2O + 2-Isopropylmaleate | cytosol | 4.2.1.33 | mmp1149 and mmp0136 | -
(R)-2,3-Dihydroxy-3-methylpentanoate hydro-lyase | 2_3-Dihydroxy-3-methylvalerate => H2O + 3MOP | cytosol | 4.2.1.9 | mmp0318 | -
3-Isopropylmalate:NAD+ oxidoreductase | NAD + 3-Isopropylmalate <=> H + NADH + 2-isopropyl-3-oxosuccinate | cytosol | 1.1.1.85 | mmp0539 | -
2-Oxo-4-methyl-3-carboxypentanoate decarboxylation | H + 2-isopropyl-3-oxosuccinate => CO2 + 4MOP | cytosol | - | unknown gene | -
(R)-2,3-Dihydroxy-3-methylpentanoate:NADP+ oxidoreductase | NADP + 2_3-Dihydroxy-3-methylvalerate <=> H + NADPH + R-3-Hydroxy-3-methyl-2-oxopentanoate | cytosol | 1.1.1.86 | mmp0654 | -
(S)-2-Aceto-2-hydroxybutanoate:NADP+ oxidoreductase (isomerizing) | 2-Aceto-2-hydroxybutanoate <=> R-3-Hydroxy-3-methyl-2-oxopentanoate | cytosol | 1.1.1.86, 5.4.99.3 | mmp0654 | -
(R)-2,3-Dihydroxy-3-methylbutanoate:NADP+ oxidoreductase | NADP + 2_3-Dihydroxy-isovalerate <=> H + NADPH + 2-Oxo-3-hydroxyisovalerate | cytosol | 1.1.1.86 | mmp0654 | -
Citramalate_synthase | Acetyl-CoA + H2O + Pyruvate => H + CoA + Citramalate | cytosol | 2.3.1.182 | mmp1018 | -
(R)-2-Methylmalate hydro-lyase | Citramalate <=> H2O + Citraconate | cytosol | 4.2.1.35 | mmp1149 | -
Isopropylmalate_isomerase | H2O + Citraconate <=> D-erythro-3-methylmalate | cytosol | - | mmp1480 | -
Methylmalate_dehydrogenase | NAD + D-erythro-3-methylmalate <=> CO2 + NADH + 2-Oxobutyrate | cytosol | 1.1.1.85 | mmp0539 | -
2-aceto-2-hydroxybutanoate synthase | H + Pyruvate + 2-Oxobutyrate => CO2 + 2-Aceto-2-hydroxybutanoate | cytosol | 2.2.1.6 | mmp0650 or mmp0651 | -

Genes: mmp1063, mmp0318, mmp0539, mmp0654, mmp0136, mmp1149, mmp1018, mmp1480, mmp0650, mmp0651